Citric acid cycle in Staphylococcus aureus M0927
Subsystem of AGORA2 Staphylococcus aureus M0927, a genome-scale metabolic model of Staphylococcus aureus M0927, version 2.01. It holds 21 reactions and 21 genes.

reaction | equation | compartment | EC | gene rule | PMID
aconitase (half-reaction A, Citrate hydro-lyase) | Citrate ⇌ cis-Aconitate + H2O | cytosol | 4.2.1.3 | B470_RS13800 and unknown gene | -
aconitase (half-reaction B, Isocitrate hydro-lyase) | cis-Aconitate + H2O ⇌ Isocitrate | cytosol | 4.2.1.3 | B470_RS13800 and unknown gene | -
isocitrate dehydrogenase NAD irreversible | Isocitrate + NAD+ → 2-Oxoglutarate + CO2 + NADH | cytosol | - | - | -
2-oxoglutarate synthase (rev) | CO2 + Reduced ferredoxin + Succinyl-CoA ⇌ 2-Oxoglutarate + CoA + Oxidized ferredoxin + H+ | cytosol | 1.2.7.3 | B470_RS13490 or B470_RS13495 | -
2-oxoglutarate dehydrogenase | 2-Oxoglutarate + H+ + Thiamine diphosphate → 3-Carboxy-1-hydroxypropyl-ThPP + CO2 | cytosol | 1.2.4.2 | 1213734.3.1290_12.peg or 1213734.3.1291_11.peg | -
3-Carboxy-1-hydroxypropyl-ThPP:lipoamide | 3-Carboxy-1-hydroxypropyl-ThPP + lipoamide ⇌ S-Succinyldihydrolipoamide + Thiamine diphosphate | cytosol | 1.2.4.2 | 1213734.3.1290_12.peg or 1213734.3.1291_11.peg | -
Isocitrate Dehydrogenase (NADP) | Isocitrate + NADP+ → 2-Oxoglutarate + CO2 + NADPH | cytosol | 1.1.1.42 | 1213734.3.1571_7.peg | -
Oxaloacetate synthase, reversible | Citrate + CoA + H+ ⇌ Acetyl-CoA + H2O + Oxaloacetate | cytosol | 2.3.3.1, 2.3.3.3, 4.1.3.7 | 1213734.3.1572.peg | -
Malate Dehydrogenase | L-malate + NAD+ ⇌ H+ + NADH + Oxaloacetate | cytosol | 1.1.1.299, 1.1.1.37 | 1213734.3.186_38.peg | -
phosphoenolpyruvate carboxykinase | ATP + Oxaloacetate → ADP + CO2 + Phosphoenolpyruvate | cytosol | 4.1.1.49 | 1213734.3.1662_20.peg | -
succinate dehyrdogenase | FADH2 + Ubiquinone-8 ⇌ FAD + Ubiquinol-8 | cytosol | 1.3.99.1 | (B470_RS12780 and B470_RS12775) or B470_RS12770 | -
fumarate reductase | Fumarate + Ubiquinol-8 → Ubiquinone-8 + Succinate | cytosol | 1.3.99.1 | - | -
succinate dehydrogenase | FAD + Succinate ⇌ FADH2 + Fumarate | cytosol | 1.3.5.2 | B470_RS12775 and B470_RS12780 and B470_RS12770 | -
Fumarase | Fumarate + H2O ⇌ L-malate | cytosol | 4.2.1.2 | 1213734.3.1725_36.peg | -
(S)-Malate:FAD oxidoreductase, irreversible | FAD + L-malate → FADH2 + Oxaloacetate | cytosol | - | B470_RS08775 or B470_RS07590 | -
Malate dehydrogenase (ubiquinone 8 as acceptor) | L-malate + Ubiquinone-8 → Oxaloacetate + Ubiquinol-8 | cytosol | 1.1.5.4 | 1213734.3.2295_40.peg | -
Malate dehydrogenase (menaquinone 8 as acceptor) | L-malate + Menaquinone 8 → Menaquinol 8 + Oxaloacetate | cytosol | 1.1.5.4 | 1213734.3.2295_40.peg | -
succinate dehydrogenase (irreversible) | Ubiquinone-8 + Succinate → Fumarate + Ubiquinol-8 | cytosol | 1.3.5.2 | 1213734.3.1017_32.peg or 1213734.3.1018_27.peg or 1213734.3.1019_28.peg | -
succinate dehydrogenase (irreversible) (menaquinone8) | Menaquinone 8 + Succinate → Fumarate + Menaquinol 8 | cytosol | - | 1213734.3.1017_32.peg or 1213734.3.1018_27.peg or 1213734.3.1019_28.peg | -
succinyl-CoA synthetase (ADP-forming) | ATP + CoA + Succinate ⇌ ADP + phosphate + Succinyl-CoA | cytosol | 6.2.1.5 | 1213734.3.1120_21.peg or 1213734.3.1121_20.peg | -
succinyl-CoA:enzyme N6-(dihydrolipoyl)lysine S-succinyltransferase, irreversible | dihydrolipoamide + Succinyl-CoA → S-Succinyldihydrolipoamide + CoA | cytosol | - | 1213734.3.1290_12.peg or 1213734.3.1291_11.peg | -